One subsystem of AGORA2 Enterococcus faecium UAA725, a genome-scale metabolic model of Enterococcus faecium UAA725, version 2.01: 7 reactions and 6 genes.

1. DCMP Deaminase, EC 3.5.4.12
   dCMP + H2O + H+ ⇌ dUMP + Ammonium  (cytosol)
   Genes: SKK_RS05450
   Rhea 22927; KEGG R01663; MetaNetX MNXR97185

2. Deoxycytidine Deaminase, EC 3.5.4.5
   Deoxycytidine + H2O + H+ → Deoxyuridine + Ammonium  (cytosol)
   Genes: SKK_RS08705
   Rhea 13436; KEGG R02485; MetaNetX MNXR97207

3. NAD dependent dihydoorotic acid dehydrogenase
   (S)-dihydroorotate + NAD+ → H+ + NADH + Orotate  (cytosol)
   Genes: 1157463.3.2294_10.peg or 1157463.3.2295_11.peg

4. DUTP Diphosphatase, EC 3.6.1.-, 3.6.1.23, 3.6.1.9
   dUTP + H2O → dUMP + H+ + Diphosphate  (cytosol)
   Genes: SKK_RS13805
   Rhea 10251; KEGG R02100; MetaNetX MNXR97822

5. Cytidine Deaminase, EC 3.5.4.5
   Cytidine + H2O + H+ → Ammonium + Uridine  (cytosol)
   Genes: SKK_RS08705
   Rhea 16072; KEGG R01878; MetaNetX MNXR97039

6. Pyrimidine-Nucleoside Phosphorylase (Uracil), EC 2.4.2.2, 2.4.2.3
   phosphate + Uridine ⇌ alpha-D-Ribose 1-phosphate + uracil  (cytosol)
   Genes: SKK_RS08695
   Rhea 24391; KEGG R01876; MetaNetX MNXR103377

7. pyrimidine nucleoside phosphorylase cytosine, EC 2.4.2.2
   cytosine + alpha-D-Ribose 1-phosphate ⇌ Cytidine + phosphate  (cytosol)
   Genes: SKK_RS08695
   MetaNetX MNXR4547

Subsystem: Pyrimidine catabolism